246787.511 (emmamglass/ProbioticsAndWomensHealth): Lipoic acid metabolism
Organism: Bacteroides cellulosilyticus
3 reactions and 4 genes.
The model file names no subsystems; reactions are grouped by the subsystem or pathway that their identifiers have in BiGG, VMH, KEGG or MetaCyc, so a group may be only a fragment of its pathway.
Gene identifiers with a prefix, such as pcre:NCTC12858_00622, appear to be sequence matches in KEGG and can belong to other species.

- Apoprotein + Octanoyl-ACP ⇌ Protein N6-(octanoyl)lysine + H+ + ACP in the cytosol. octanoyl-[acp]:protein N6-octanoyltransferase (EC 2.3.1.181), encoded by pcre:NCTC12858_00622 or bdo:EL88_08185 or bcel:BcellWH2_00569.
- (R)-Lipoic acid + ATP → PPi + Lipoyl-AMP in the cytosol. ATP:lipoate adenylyltransferase (EC 2.7.7.63), encoded by bcel:BcellWH2_03585.
- Lipoyl-AMP + Apoprotein ⇌ Protein N6-(lipoyl)lysine + AMP + 2 H+ in the cytosol. rxn07585 (EC 2.7.7.63), encoded by bcel:BcellWH2_03585.

Genes: pcre:NCTC12858_00622, bdo:EL88_08185, bcel:BcellWH2_00569, bcel:BcellWH2_03585